A KEGG organism pathway
Organism: Streptococcus pyogenes STAB901 (serotype M44) (Prokaryotes > Bacteria > Bacilli > Streptococcus)
Genes are placed on KEGG's reference pathway by orthology. The organism may not use every step.

Reaction sequence 1 (genes listed for only part of it)
1) Phosphoenolpyruvate + D-Erythrose 4-phosphate => 2-Dehydro-3-deoxy-D-arabino-heptonate 7-phosphate. Phosphoenolpyruvate + D-Erythrose 4-phosphate + H2O <=> 2-Dehydro-3-deoxy-D-arabino-heptonate 7-phosphate + Orthophosphate (R01826, EC 2.5.1.54). Catalysed by 3-deoxy-7-phosphoheptulonate synthase: STAB901_06475.
2) 2-Dehydro-3-deoxy-D-arabino-heptonate 7-phosphate => 3-Dehydroquinate. 2-Dehydro-3-deoxy-D-arabino-heptonate 7-phosphate <=> 3-Dehydroquinate + Orthophosphate (R03083, EC 4.2.3.4). Catalysed by 3-dehydroquinate synthase: STAB901_06480.
3) 3-Dehydroquinate <=> 3-Dehydroshikimate. 3-Dehydroquinate <=> 3-Dehydroshikimate + H2O (R03084, EC 4.2.1.10). Catalysed by 3-dehydroquinate dehydratase I: aroD (STAB901_03390).
4) 3-Dehydroshikimate <=> Shikimate. Reaction R02413. No gene is listed for this step.
5) Shikimate => Shikimate 3-phosphate. ATP + Shikimate <=> ADP + Shikimate 3-phosphate (R02412, EC 2.7.1.71). Catalysed by shikimate kinase: STAB901_05765.
6) Shikimate 3-phosphate <=> 5-O-(1-Carboxyvinyl)-3-phosphoshikimate. Phosphoenolpyruvate + Shikimate 3-phosphate <=> Orthophosphate + 5-O-(1-Carboxyvinyl)-3-phosphoshikimate (R03460, EC 2.5.1.19). Catalysed by 3-phosphoshikimate 1-carboxyvinyltransferase: STAB901_05770.
7) 5-O-(1-Carboxyvinyl)-3-phosphoshikimate => Chorismate. Reaction R01714. No gene is listed for this step.

Further reactions
- Chorismate => Anthranilate. Chorismate + Ammonia <=> Anthranilate + Pyruvate + H2O (R00985, EC 4.1.3.27). Catalysed by anthranilate synthase component II: STAB901_08265.
- Chorismate => Anthranilate. Chorismate + L-Glutamine <=> Anthranilate + Pyruvate + L-Glutamate (R00986, EC 4.1.3.27). Catalysed by anthranilate synthase component II: STAB901_08265.
- Chorismate <=> Prephenate (R01715, EC 5.4.99.5). Catalysed by chorismate mutase: STAB901_03010.

Name of this pathway: Phenylalanine, tyrosine and tryptophan biosynthesis - Streptococcus pyogenes STAB901 (serotype M44)
KEGG pathway spyo00400
Class: Metabolism > Amino acid metabolism
